Lactobacillus reuteri strain An71 (Tjmoutinho/Lactobacillus): Arginine and proline metabolism
Organism: Limosilactobacillus reuteri
16 reactions and 11 genes.
The model file names no subsystems; reactions are grouped by the subsystem or pathway that their identifiers have in BiGG, VMH, KEGG or MetaCyc, so a group may be only a fragment of its pathway.

1. ATP:L-glutamate 5-phosphotransferase, EC 2.7.2.11
   ATP + L-Glutamate <-> ADP + L-Glutamyl 5-phosphate  (cytosol)
   Genes: 1598_._312_._peg_._1270

2. L-glutamate-5-semialdehyde:NADP+ 5-oxidoreductase (phosphorylating), EC 1.2.1.41
   NADPH + H+ + L-Glutamyl 5-phosphate -> NADP + Phosphate + L-Glutamate5-semialdehyde  (cytosol)
   Genes: 1598_._312_._peg_._1269

3. L-glutamate 5-semialdehyde dehydratase (spontaneous)
   L-Glutamate5-semialdehyde -> H2O + H+ + 1-Pyrroline-5-carboxylate  (cytosol)

4. L-Proline:NADP+ 5-oxidoreductase, EC 1.5.1.2
   NADP + L-Proline <-> NADPH + 2 H+ + 1-Pyrroline-5-carboxylate  (cytosol)
   Genes: 1598_._312_._peg_._1268 or 1598_._312_._peg_._1430

5. L-Proline:NAD+ 5-oxidoreductase, EC 1.5.1.2
   NAD + L-Proline <-> NADH + 2 H+ + 1-Pyrroline-5-carboxylate  (cytosol)
   Genes: 1598_._312_._peg_._1268 or 1598_._312_._peg_._1430

6. L-Ornithine:2-oxo-acid aminotransferase, EC 2.6.1.13
   L-Glutamate + L-Glutamate5-semialdehyde -> 2-Oxoglutarate + Ornithine  (cytosol)

7. L-ornithine carboxy-lyase (putrescine-forming), EC 4.1.1.17
   Ornithine + H+ -> CO2 + Putrescine  (cytosol)
   Genes: 1598_._312_._peg_._1722

8. N2-Acetyl-L-ornithine amidohydrolase, EC 3.5.1.14, 3.5.1.16
   H2O + N-Acetylornithine <-> Acetate + Ornithine  (cytosol)
   Genes: 1598_._312_._peg_._1158

9. Carbamoyl-phosphate:L-ornithine carbamoyltransferase, EC 2.1.3.3
   Ornithine + Carbamoylphosphate -> Phosphate + H+ + Citrulline  (cytosol)
   Genes: 1598_._312_._peg_._529

10. gamma-glutamyl-gamma aminobutyric acid dehydrogenase, EC 1.2.1.-
   H2O + NADP + gamma-glutamyl-gamma-butyraldehyde -> NADPH + 2 H+ + gamma-Glutamyl-GABA  (cytosol)
   Genes: 1598_._312_._peg_._1728

11. L-Arginine iminohydrolase, EC 3.5.3.6
   H2O + L-Arginine -> NH3 + Citrulline  (cytosol)
   Genes: 1598_._312_._peg_._545 or 1598_._312_._peg_._545

12. 4-Guanidinobutanamide amidohydrolase, EC 3.5.1.4
   H2O + 4-Guanidinobutanamide -> NH3 + 4-Guanidinobutanoate  (cytosol)
   Genes: 1598_._312_._peg_._1271

13. 4-Guanidinobutanoate amidinohydrolase, EC 3.5.3.7
   H2O + 4-Guanidinobutanoate <-> Urea + GABA  (cytosol)
   Genes: 1598_._312_._peg_._996

14. 4-aminobutanal:NAD+ 1-oxidoreductase, EC 1.2.1.-, 1.2.1.19, 1.2.1.3
   H2O + NAD + 4-Aminobutanal -> NADH + 2 H+ + GABA  (cytosol)
   Genes: 1598_._312_._peg_._1728

15. rxn05126, EC 1.2.1.-
   H2O + NAD + gamma-glutamyl-gamma-butyraldehyde -> NADH + 2 H+ + gamma-Glutamyl-GABA  (cytosol)
   Genes: 1598_._312_._peg_._1728

16. N2-succinyl-L-arginine iminohydrolase (decarboxylating), EC 2.6.1.69, 3.5.3.23
   2 H2O + 2 H+ + N2-Succinyl-L-arginine -> CO2 + 2 NH3 + N2-Succinyl-L-ornithine  (cytosol)
   Genes: 1598_._312_._peg_._545